Path2Models BMID000000141985: Steroid degradation
Organism: Actinobacillus pleuropneumoniae serotype 3 (strain JL03)
6 reactions and 1 gene.
The model assigns no subsystems; reactions are grouped by the KEGG pathway of their KEGG reaction, so a group may be only a fragment of its pathway. Arrows are two-way because the pipeline did not curate directions.

1. 4,5:9,10-diseco-3-hydroxy-5,9,17-trioxoandrosta-1(10),2-diene-4-oate hydrolase ( (2Z,4Z)-2-hydroxyhexa-2,4-dienoate-forming) (MNXR61251_i), EC 3.7.1.17
   H2O + 3-Hydroxy-5,9,17-trioxo-4,5:9,10-disecoandrosta-1(10),2-dien-4-oate <-> H(+) + 2-Hydroxy-cis-hex-2,4-dienoate + 9,17-dioxo-1,2,3,4,10,19-hexanorandrostan-5-oate  (intracellular)
   KEGG R09883

2. 3,4-Dihydroxy-9,10-secoandrosta-1,3,5(10)-triene-9,17-dione:oxygen 4,5-oxidoreductase (decyclizing) (MNXR56775_i), EC 1.13.11.25
   H(+) + 3-Hydroxy-5,9,17-trioxo-4,5:9,10-disecoandrosta-1(10),2-dien-4-oate <-> 3,4-dihydroxy-9,10-secoandrosta-1,3,5(10)-triene-9,17-dione + dioxygen  (intracellular)
   KEGG R04597

3. 3-hydroxy-9,10-secoandrosta-1,3,5(10)-triene-9,17-dione,FMNH2:oxygen oxidoreductase (MNXR61233_i), EC 1.14.14.12
   H(+) + H2O + 3,4-dihydroxy-9,10-secoandrosta-1,3,5(10)-triene-9,17-dione + flavin mononucleotide <-> FMNH2 + dioxygen + 3-hydroxy-9,10-secoandrosta-1,3,5(10)-triene-9,17-dione  (intracellular)
   KEGG R09819

4. R09885 (MNXR19078_i)
   3-hydroxy-9,10-secoandrosta-1,3,5(10)-triene-9,17-dione <-> 9alpha-hydroxyandrosta-1,4-diene-3,17-dione  (intracellular)
   KEGG R09885

5. androsta-1,4-diene-3,17-dione,NADH:oxygen oxidoreductase (9alpha-hydroxylating) (MNXR19062_i), EC 1.14.13.142
   H2O + 9alpha-hydroxyandrosta-1,4-diene-3,17-dione + NAD(+) <-> H(+) + NADH(2-) + androsta-1,4-diene-3,17-dione + dioxygen  (intracellular)
   Genes: MetaCyc_GIX7_1609_MONOMER
   KEGG R09860

6. androstenedione:acceptor Delta1-oxidoreductase (MNXR58216_i), EC 1.3.99.4
   androstenedione + an oxidized electron acceptor <-> AH2 + androsta-1,4-diene-3,17-dione  (intracellular)
   KEGG R09884